One subsystem of Lahtvee2016 - Automatically generated model for S. cerevisiae - temp33_1 (BioModels MODEL1511100022), a genome-scale metabolic model of Saccharomyces cerevisiae: 3 reactions.

1. Dihydrofolate reductase, EC 1.5.1.3
   dihydrofolate + NADPH → tetrahydrofolate + NADP(+)  (cytosol)

2. 5-formyltetrahydrofolate cyclo-ligase, EC 6.3.3.2
   ATP + 10-formyltetrahydrofolate → ADP + 5-methyltetrahydrofolate + phosphate  (cytosol)

3. Dihydrofolate reductase, EC 1.5.1.3
   dihydrofolate + NADPH → tetrahydrofolate + NADP(+)  (mitochondria)

Subsystem: Folate metabolism